AGORA2 Escherichia coli 90 0039, a genome-scale metabolic model of Escherichia coli 90 0039: subsystems with one or two reactions

Polycyclic aromatic hydrocarbon degradation
1. Salicylate hydroxylase (EC 1.14.13.1)
   1-Hydroxy-2-naphthoate + 2 proton + Nicotinamide adenine dinucleotide - reduced + O2 → 1,2-Naphthalenediol + Carbon dioxide + Water + Nicotinamide adenine dinucleotide  (cytosol)
   Genes: WP_000170147.1
2. salicylate,NADH:oxygen oxidoreductase (1-hydroxylating, decarboxylating), EC 1.14.13.1
   proton + Nicotinamide adenine dinucleotide - reduced + O2 + Salicylic acid, o-Hydroxybenzoic acid → Catechol + Carbon dioxide + Water + Nicotinamide adenine dinucleotide  (cytosol)
   Genes: WP_000170147.1

Zeatin biosynthesis
1. 2-Isopentenyl-diphosphate:ATP delta2-isopentenyltransferase
   ATP + Dimethylallyl diphosphate + proton ⇌ Isopentenyladenosine-5-triphosphate + Diphosphate  (cytosol)
   Genes: BC82_RS07220 or WP_000764731.1
2. 2-Isopentenyl-diphosphate:ADP delta2-isopentenyltransferase
   ADP + Dimethylallyl diphosphate + proton ⇌ Isopnetenyladenosine-5-diphosphate + Diphosphate  (cytosol)
   Genes: WP_000764731.1 or BC82_RS07220

Toluene degradation
1. (3S)-3-Hydroxyacyl-CoA:NAD+ oxidoreductase
   (Hydroxymethylphenyl)succinyl-CoA + Nicotinamide adenine dinucleotide ⇌ Benzoylsuccinyl-CoA + proton + Nicotinamide adenine dinucleotide - reduced  (cytosol)
   Genes: BC82_RS03810 or BC82_RS11350
2. 4-Carboxymethyl-4-methylbut-2-en-1,4-olide methylmutase
   4-Methylmuconolactone ⇌ 3-Methylmuconolactone  (cytosol)
   Genes: WP_001295318.1

Carbon fixation pathways in prokaryotes
1. 3-Hydroxypropionyl-CoA hydro-lyase
   3-hydroxypropanoyl-CoA(4-) ⇌ Water + acryloyl-CoA(4-)  (cytosol)
   Genes: (BC82_RS11350 or BC82_RS03810) or (WP_001069467.1 or BC82_RS14420)

Glycine, serine and threonine metabolism
1. 2-Aminobut-2-enoate aminohydrolase (spontaneous)
   2-Aminobut-2-enoate + Water ⇌ 2-Oxobutanoate + Ammonium  (cytosol)
   Genes: BC82_RS13945

Atrazine degradation
1. biuret amidohydrolase
   Biuret + Water ⇌ Allophanate + Ammonium  (cytosol)
   Genes: WP_000114984.1 or BC82_RS06760
2. Biuret amidohydrolase
   Biuret + Water + proton ⇌ Carbon dioxide + Ammonium + Urea  (cytosol)
   Genes: WP_000114984.1 or BC82_RS06760

Transport, extracellular
1. Benzamide diffusion extracellular to periplasm
   Benzamide [extracellular space] ⇌ Benzamide [periplasm]

C5-branched dibasic acid metabolism
1. (3S)-citryl-CoA oxaloacetate-lyase (acetyl-CoA-forming)
   (3S)-Citryl-CoA ⇌ Acetyl-CoA + proton + Oxaloacetate  (cytosol)
   Genes: WP_000478717.1 or BC82_RS18765

Oxidative phosphorylation
1. Cytochrome c peroxidase, EC 1.11.1.5
   2 Ferrocytochrome C + Hydrogen peroxide + 2 proton → 2 Ferricytochrome c + 2 Water  (cytosol)
   Genes: WP_000784815.1
2. Inorganic Diphosphatase, EC 3.6.1.1
   Water + Diphosphate → proton + 2 hydrogenphosphate  (cytosol)
   Genes: WP_000055075.1 or BC82_RS01835

Steroid metabolism
1. 3alpha,7alpha,24-trihydroxy-5beta-cholestanoyl-CoA oxidoreductase (NAD)
   25(S)-trihydroxycoprostanoyl-CoA + Nicotinamide adenine dinucleotide ⇌ 3a,7a-Dihydroxy-5b-24-oxocholestanoyl-CoA + proton + Nicotinamide adenine dinucleotide - reduced  (cytosol)
   Genes: BC82_RS11350 or BC82_RS03810
2. 11-Deoxycorticosterone ketol-isomerase
   11-deoxycorticosterone ⇌ 20-Hydroxy-3-oxopregn-4-en-21-al  (cytosol)
   Genes: BC82_RS09095 or WP_001503152.1

Biosynthesis of siderophore group nonribosomal peptides
1. isochorismatase, EC 3.3.2.1
   Water + Isochorismate → 2,3-Dihydro-2,3-dihydroxybenzoate + Pyruvate  (cytosol)
   Genes: BC82_RS22180 or WP_000891621.1
2. 2,3-dihydro-2,3-dihydroxybenzoate dehydrogenase, EC 1.3.1.28
   2,3-Dihydro-2,3-dihydroxybenzoate + Nicotinamide adenine dinucleotide ⇌ 2,3-Dihydroxybenzoate + proton + Nicotinamide adenine dinucleotide - reduced  (cytosol)
   Genes: BC82_RS22175

Polyketide sugar unit biosynthesis
1. CDP-4-dehydro-3,6-dideoxy-D-glucose:NAD+ 3-oxydoreductase
   CDP-4-dehydro-3-6-dideoxy-D-glucose + Water + Nicotinamide adenine dinucleotide ⇌ CDP-4-dehydro-6-deoxy-D-glucose + proton + Nicotinamide adenine dinucleotide - reduced  (cytosol)
   Genes: WP_000643340.1 or WP_000667043.1
2. CDP-4-dehydro-3,6-dideoxy-D-glucose:NADP+ 3-oxydoreductase
   CDP-4-dehydro-3-6-dideoxy-D-glucose + Water + Nicotinamide adenine dinucleotide phosphate ⇌ CDP-4-dehydro-6-deoxy-D-glucose + proton + Nicotinamide adenine dinucleotide phosphate - reduced  (cytosol)
   Genes: WP_000643340.1 or WP_000667043.1

Nicotine degradation
1. 2,3-Dimethylmalate pyruvate-lyase
   2,3-Dimethylmalate ⇌ Propionate + Pyruvate  (cytosol)
   Genes: WP_000640002.1

Diterpenoid biosynthesis
1. (Gibberellin-9),2-oxoglutarate:oxygen oxidoreductase (3beta-hydroxylating)
   2-Oxoglutarate + Gibberellin A9 + O2 ⇌ Carbon dioxide + Gibberellin A4 + Succinate  (cytosol)
   Genes: WP_000004024.1
2. (Gibberellin-20),2-oxoglutarate:oxygen oxidoreductase (3beta-hydroxylating)
   2-Oxoglutarate + Gibberellin 20 + O2 → Carbon dioxide + Gibberellin 1 + Succinate  (cytosol)
   Genes: WP_000004024.1

Heparan sulfate degradation
1. B-galactosidase (Lactulose)
   Water + Lactulose → D-Fructose + D-Galactose  (cytosol)
   Genes: 1005401.3.3766_12.peg or 1005401.3.387_12.peg

tRNA Charging
1. glutamyl-tRNA reductase, EC 1.2.1.70
   L-Glutamyl-tRNA(Glu) + proton + Nicotinamide adenine dinucleotide phosphate - reduced → L-Glutamate 1-semialdehyde + Nicotinamide adenine dinucleotide phosphate + tRNA (Glu)  (cytosol)
   Genes: WP_001299679.1 or BC82_RS17810
2. Glutamyl-tRNA synthetase, EC 6.1.1.17
   ATP + L-glutamate + tRNA (Glu) → AMP + L-Glutamyl-tRNA(Glu) + Diphosphate  (cytosol)
   Genes: BC82_RS11000

Glycosphingolipid metabolism
1. Beta-Galactosidase, EC 3.2.1.23
   gibberellin A1(1-) + Water → GA2 + D-Galactose  (cytosol)
   Genes: WP_000177948.1 or BC82_RS23350

Arachidonic acid metabolism
1. Glutathione Peroxidase, EC 1.11.1.9
   5(S)-HPETE(1-) + 2 Reduced glutathione → 5(S)-HETE + Oxidized glutathione + Water  (cytosol)
   Genes: BC82_RS15180 or WP_001154193.1

Bile acid synthesis
1. Propanoyl Coenzyme A C-Acyltransferase cytosolic
   3a,7a-Dihydroxy-5b-24-oxocholestanoyl-CoA + Coenzyme A → chenodeoxycholoyl coenzyme a + Propanoyl-CoA  (cytosol)
   Genes: WP_001301800.1 or BC82_RS23360
2. Alcohol Dehydrogenase Bile Acid Biosynthesis
   Nicotinamide adenine dinucleotide + 5beta-cholestane-3alpha,7alpha,26-triol ⇌ proton + Nicotinamide adenine dinucleotide - reduced + 3alpha,7alpha-dihydroxy-5beta-cholestan-26-al  (cytosol)
   Genes: BC82_RS05175 or BC82_RS16535 or BC82_RS17475 or BC82_RS23435 or BC82_RS01665

Histone phosphorylation
1. [Protein]-L-serine epimerase
   Protein serine ⇌ [Protein]-D-serine  (cytosol)
   Genes: BC82_RS03185 or WP_000201819.1
2. ATP:protein-L-histidine N(pi)-phosphotransferase
   ATP + Protein histidine → ADP + proton + Protein N-pros-phosphohistidine  (cytosol)
   Genes: BC82_RS11565 or BC82_RS07535 or WP_000095707.1

Limonene and pinene degradation
1. cis-2-Methyl-5-isopropylhexa-2,5-dienal dehydrogenase
   cis-2-Methyl-5-isopropylhexa-2,5-dienal + Water + Nicotinamide adenine dinucleotide ⇌ cis-2-Methyl-5-isopropylhexa-2,5-dienoic acid + 2 proton + Nicotinamide adenine dinucleotide - reduced  (cytosol)
   Genes: BC82_RS06125 or WP_000799956.1
2. trans-2-Methyl-5-isopropylhexa-2,5-dienal dehydrogenase
   Water + Nicotinamide adenine dinucleotide + trans-2-Methyl-5-isopropylhexa-2,5-dienal ⇌ 2 proton + Nicotinamide adenine dinucleotide - reduced + trans-2-Methyl-5-isopropylhexa-2,5-dienoic acid  (cytosol)
   Genes: WP_000799956.1 or BC82_RS06125

D-Arginine and D-ornithine metabolism
1. Ornithine racemase
   Ornithine ⇌ D-ornithinium(1+)  (cytosol)
   Genes: BC82_RS11350 or BC82_RS03810

Cyanoamino acid metabolism
1. (Z)-phenylacetaldehyde-oxime hydro-lyase
   (Z)-Phenylacetaldehyde oxime ⇌ Benzyl cyanide + Water  (cytosol)
   Genes: BC82_RS09925 or BC82_RS02710 or WP_000197865.1

CoA catabolism
1. (R)-Pantetheine Amidohydrolase, EC 3.5.1.92
   Water + pantetheine → cysteaminium + (R)-Pantothenate  (cytosol)
   Genes: WP_001503042.1 or BC82_RS14960
2. ATP:Pantothenate 4-Phosphotransferase, EC 2.7.1.33
   N-[(R)-pantothenoyl]-L-cysteinate + ATP ⇌ N-((R)-4-Phosphopantothenoyl)-L-cysteine + ADP + proton  (cytosol)
   Genes: BC82_RS03170

Lipoate metabolism
1. RE1944, EC 2.3.1.65
   ATP + Lipoate ⇌ lipoyl-AMP(1-) + Diphosphate  (cytosol)
   Genes: BC82_RS32735

Isoquinoline alkaloid biosynthesis
1. (R)-reticuline:NADP+ oxidoreductase
   1,2-Dehydroreticulinium + Nicotinamide adenine dinucleotide phosphate - reduced ⇌ Nicotinamide adenine dinucleotide phosphate + (R)-Reticuline  (cytosol)
   Genes: WP_001143832.1 or BC82_RS05600
2. S-Adenosyl-L-methionine:unsaturated-phospholipid methyltransferase
   S-Adenosyl-L-methionine + Phospholipid olefinic fatty acid ⇌ S-Adenosyl-L-homocysteine + proton + Phospholipid methylene fatty acid  (cytosol)
   Genes: BC82_RS03865

Carbon fixation in photosynthetic organisms
1. Sedoheptulose 1,7-bisphosphate 1-phosphohydrolase
   Water + Sedoheptulose 1,7-bisphosphate → hydrogenphosphate + Sedoheptulose 7-phosphate  (cytosol)
   Genes: BC82_RS13205

Selenoamino acid metabolism
1. Se-Adenosylselenohomocysteine Hydrolase, EC 3.3.1.1
   Water + Se-Adenosylselenohomocysteine → Adenosine + Selenohomocysteine  (cytosol)
   Genes: WP_000891621.1
2. Selenophosphate Synthase, EC 2.7.9.3
   ATP + Water + Selenide → AMP + hydrogenphosphate + Selenophosphate  (cytosol)
   Genes: BC82_RS14860 or (WP_000371930.1 or WP_001302096.1)